One subsystem of Path2Models BMID000000141572, a genome-scale metabolic model of Parvularcula bermudensis (strain ATCC BAA-594 / HTCC2503 / KCTC 12087): 31 reactions and 8 genes.
The model assigns no subsystems; reactions are grouped by the KEGG pathway of their KEGG reaction, so a group may be only a fragment of its pathway. Arrows are two-way because the pipeline did not curate directions.

- H2O + lutein + NAD(+) <=> H(+) + NADH(2-) + alpha-cryptoxanthin + dioxygen in the intracellular. alpha-cryptoxanthin,NADH:oxygen 3-oxidoreductase (EC 1.14.13.129), encoded by PB2503_11004.
- H2O + 3'-hydroxyechinenone + NAD(+) <=> H(+) + NADH(2-) + echinenone + dioxygen in the intracellular. echinenone,NADH:oxygen 3'-oxidoreductase (EC 1.14.13.129), encoded by PB2503_11004.
- H2O + 3-hydroxyechinenone + NAD(+) <=> H(+) + NADH(2-) + echinenone + dioxygen in the intracellular. echinenone,NADH:oxygen 3-oxidoreductase (EC 1.14.13.129), encoded by PB2503_11004.
- canthaxanthin <=> echinenone in the intracellular. R07563, encoded by PB2503_11009.
- all-trans-beta-carotene <=> echinenone in the intracellular. R05345, encoded by PB2503_11009.
- H2O + adonirubin + NAD(+) <=> H(+) + NADH(2-) + canthaxanthin + dioxygen in the intracellular. canthaxanthin,NADH:oxygen 3-oxidoreductase (EC 1.14.13.129), encoded by PB2503_11004.
- H2O + astaxanthin + NAD(+) <=> H(+) + NADH(2-) + adonirubin + dioxygen in the intracellular. phoenicoxanthin,NADH:oxygen 3'-oxidoreductase (EC 1.14.13.129), encoded by PB2503_11004.
- adonirubin <=> 3-hydroxyechinenone in the intracellular. R07567, encoded by PB2503_11009.
- H2O + adonixanthin + NAD(+) <=> H(+) + NADH(2-) + dioxygen + 3-hydroxyechinenone in the intracellular. 3-hydroxyechinenone,NADH:oxygen 3'-oxidoreductase (EC 1.14.13.129), encoded by PB2503_11004.
- beta-cryptoxanthin <=> 3-hydroxyechinenone in the intracellular. R07565, encoded by PB2503_11009.
- H2O + adonixanthin + NAD(+) <=> H(+) + NADH(2-) + 3'-hydroxyechinenone + dioxygen in the intracellular. 3'-hydroxyechinenone,NADH:oxygen 3-oxidoreductase (EC 1.14.13.129), encoded by PB2503_11004.
- beta-cryptoxanthin <=> 3'-hydroxyechinenone in the intracellular. R07564, encoded by PB2503_11009.
- adonirubin <=> 3'-hydroxyechinenone in the intracellular. R07566, encoded by PB2503_11009.
- H2O + zeaxanthin + NAD(+) <=> H(+) + NADH(2-) + beta-cryptoxanthin + dioxygen in the intracellular. beta-cryptoxanthin,NADH:oxygen 3'-oxidoreductase (EC 1.14.13.129), encoded by PB2503_11004 or MetaCyc_GI0G_2104_MONOMER.
- beta-cryptoxanthin + H2O + NAD(+) <=> H(+) + NADH(2-) + dioxygen + all-trans-beta-carotene in the intracellular. beta-carotene,NADH:oxygen 3-oxidoreductase (EC 1.14.13.129), encoded by PB2503_11004.
- all-trans-beta-carotene <=> gamma-carotene in the intracellular. carotenoid beta-end group lyase (decyclizing) (EC 5.5.1.19), encoded by PB2503_11024.
- lycopene <=> gamma-carotene in the intracellular. carotenoid beta-end group lyase (decyclizing) (EC 5.5.1.19), encoded by PB2503_11024.
- H2O + NAD(+) + zeinoxanthin <=> H(+) + NADH(2-) + alpha-carotene + dioxygen in the intracellular. alpha-carotene,NADH:oxygen 3-oxidoreductase (EC 1.14.13.129), encoded by PB2503_11004.
- delta-carotene <=> alpha-carotene in the intracellular. carotenoid beta-end group lyase (decyclizing) (EC 5.5.1.-, 5.5.1.19), encoded by PB2503_11024.
- 2 H2O + lycopene + an oxidized electron acceptor <=> AH2 + dioxygen + neurosporene in the intracellular. Neurosporene, hydrogen-donor:oxygen oxidoreductase (EC 1.3.5.6, 1.3.99.26, 1.3.99.30, 1.3.99.31), encoded by PB2503_11019.
- 15-cis-phytoene + an oxidized electron acceptor <=> all-trans-phytofluene + AH2 in the intracellular. 15-cis-phytoene:acceptor oxidoreductase (EC 1.3.99.-, 1.3.99.28, 1.3.99.29, 1.3.99.30, 1.3.99.31), encoded by PB2503_11019.
- all-trans-zeta-carotene + AH2 <=> all-trans-phytofluene + an oxidized electron acceptor in the intracellular. 15-cis-phytoene:acceptor oxidoreductase (EC 1.3.5.5, 1.3.99.-, 1.3.99.28, 1.3.99.29, 1.3.99.30, 1.3.99.31), encoded by PB2503_11019.
- 2 H2O + an oxidized electron acceptor + neurosporene <=> all-trans-zeta-carotene + AH2 + dioxygen in the intracellular. zeta-Carotene, hydrogen-donor:oxygen oxidoreductase (EC 1.3.5.6, 1.3.99.26, 1.3.99.28, 1.3.99.30, 1.3.99.31), encoded by PB2503_11019.
- neurosporene <=> beta-zeacarotene in the intracellular. carotenoid beta-end group lyase (decyclizing) (EC 5.5.1.-, 5.5.1.19), encoded by PB2503_11024.
- beta-zeacarotene <=> 7,8-Dihydro-beta-carotene in the intracellular. carotenoid beta-end group lyase (decyclizing) (EC 5.5.1.19), encoded by PB2503_11024.
- zeaxanthin <=> adonixanthin in the intracellular. R07571, encoded by PB2503_11009.
- astaxanthin <=> adonixanthin in the intracellular. R07573, encoded by PB2503_11009.
- (3S,2'S)-4-Ketomyxol 2'-alpha-L-fucoside <=> myxol-2' fucoside in the intracellular. R07557, encoded by PB2503_11009.
- 2 Geranylgeranyl diphosphate <=> diphosphate(3-) + (1R,2R,3R)-prephytoene diphosphate in the intracellular. Geranylgeranyl-diphosphate:geranylgeranyl-diphosphate geranylgeranyltransferase (EC 2.5.1.32, 2.5.1.99), encoded by PB2503_10369 or PB2503_11014.
- diphosphate(3-) + 15-cis-phytoene <=> (1R,2R,3R)-prephytoene diphosphate in the intracellular. prephytoene diphosphate:geranylgeranyl-diphosphate geranylgeranyltransferase (EC 2.5.1.32), encoded by PB2503_10369 or PB2503_11014.
- diphosphate(3-) + all-trans-phytoene <=> (1R,2R,3R)-prephytoene diphosphate in the intracellular. prephytoene diphosphate:geranylgeranyl-diphosphate geranylgeranyltransferase (EC 2.5.1.32, 2.5.1.99), encoded by PB2503_10369 or PB2503_11014 or MetaCyc_GI0G_2106_MONOMER.

Subsystem: Carotenoid biosynthesis